prolinebiosynthesisI in an organism or community that the file does not name
Subsystem of PlantCoreMetabolism v1.3.0 (cropsinsilico/tissue-specific-FBA-models), a genome-scale metabolic model of an organism or community that the file does not name. It holds 5 reactions and 10 genes.

reaction | equation | compartment | EC | gene rule | PMID
GLUTKIN_RXN_c: GLUTKIN-RXN:Glutamate 5-kinase | 0.65 ATP + L-Glutamate + 0.35 aATP => 0.5 aADP + 0.91 L-GLUTAMATE-5-P + 0.09 aL-GLUTAMATE-5-P_c + 0.5 ADP + 0.76 H+ | cytoplasm | 2.7.2.11 | Glyma.07G137300 or Glyma.02G251100 or Glyma.01G099800 or Glyma.18G188000 or Glyma.18G034300 or Glyma.14G110800 or Glyma.14G065600 or Glyma.03G069400 | -
SPONTPRO_RXN_m: SPONTPRO-RXN:NIL | L GLUTAMATE GAMMA SEMIALDEHYDE <=> H2O + L-DELTA-PYRROLINE_5-CARBOXYLATE + H+ | mitochondrion | - | - | -
SPONTPRO_RXN_c: SPONTPRO-RXN:NIL | L-GLUTAMATE-GAMMA-SEMIALDEHYDE_c <=> H2O + L-DELTA1-PYRROLINE-5-CARBOXYLATE_c | cytoplasm | - | - | -
PYRROLINECARBREDUCT_RXN_NAD_c: PYRROLINECARBREDUCT-RXN:Pyrroline-5-carboxylate reductase | NADH + H+ + L-DELTA1-PYRROLINE-5-CARBOXYLATE_c => L-Proline + NAD | cytoplasm | 1.5.1.2 | Glyma.03G129100 or Glyma.19G131500 | -
PYRROLINECARBREDUCT_RXN_NADP_c: PYRROLINECARBREDUCT-RXN:Pyrroline-5-carboxylate reductase | H+ + NADPH + L-DELTA1-PYRROLINE-5-CARBOXYLATE_c => L-Proline + NADP | cytoplasm | 1.5.1.2 | Glyma.03G129100 or Glyma.19G131500 | -